beta-Alanine metabolism in Firmicutes bacterium CAG:41 / [Clostridium] sp. 2789STDY5834935 & sp. 2789STDY5608853 (metagenomic species pangenome msp_0468)
Subsystem of Gut microbiome atlas model msp_0468, a genome-scale metabolic model of Firmicutes bacterium CAG:41 / [Clostridium] sp. 2789STDY5834935 & sp. 2789STDY5608853 (metagenomic species pangenome msp_0468). It holds 6 reactions.
The model file names no subsystems; reactions are grouped by the subsystem or pathway that their identifiers have in BiGG, VMH, KEGG or MetaCyc, so a group may be only a fragment of its pathway.

reaction | equation | compartment | EC | gene rule | PMID
L-Aspartate 1-carboxy-lyase | L-Aspartate + H+ -> CO2 + beta-Alanine | cytosol | 4.1.1.11, 4.1.1.15 | - | -
L-Lysine:beta-alanine ligase (AMP-forming) | ATP + L-Lysine + beta-Alanine -> PPi + AMP + beta-Alanyl-L-lysine | cytosol | 6.3.2.11 | - | -
L-Arginine:beta-alanine ligase (AMP-forming) | ATP + L-Arginine + beta-Alanine -> PPi + AMP + beta-Alanyl-L-arginine | cytosol | 6.3.2.11 | - | -
(R)-Pantoate:beta-alanine ligase (AMP-forming) | ATP + beta-Alanine + Pantoate -> PPi + AMP + PAN | cytosol | 6.3.2.1 | - | -
beta-Aminopropion aldehyde:NAD+ oxidoreductase | H2O + NAD + 3-Aminopropanal -> NADH + 2 H+ + beta-Alanine | cytosol | 1.2.1.3 | - | -
Propanoyl-CoA:(acceptor) 2,3-oxidoreductase | Acrylyl-CoA + FADH2 -> FAD + Propionyl-CoA | cytosol | 1.3.99.3 | - | -